Exchange in Saccharomyces cerevisiae S288C
Subsystem of iMM904_NADcorrected_1127_FTHFLm_Rintala_Aerobic (tlawrence3/Tasmanian-Devil), a genome-scale metabolic model of Saccharomyces cerevisiae S288C. It holds 155 reactions.

reaction | equation | compartment | EC | gene rule | PMID
biomass published | 1.1348 1 3 beta D Glucan [cytoplasm] + 0.4588 L_Alanine [cytoplasm] + 0.046 AMP [cytoplasm] + 0.1607 L_Arginine [cytoplasm] + 0.1017 L_Asparagine [cytoplasm] + 0.2975 L_Aspartate [cytoplasm] + 59.276 ATP [cytoplasm] + 1e-06 cAMP [cytoplasm] + 1e-06 Chitin monomer [cytoplasm] + 0.0447 CMP [cytoplasm] + 1e-06 Coenzyme_A [cytoplasm] + 0.0066 L_Cysteine [cytoplasm] + 0.0036 dAMP [cytoplasm] + 0.0024 dCMP [cytoplasm] + 0.0024 dGMP [cytoplasm] + 0.0036 dTMP [cytoplasm] + 0.0007 Ergosterol [cytoplasm] + 1e-06 FAD [cytoplasm] + 0.1054 L_Glutamine [cytoplasm] + 0.3018 L_Glutamate [cytoplasm] + 0.2904 Glycine [cytoplasm] + 0.5185 Glycogen [cytoplasm] + 0.046 GMP [cytoplasm] + 1e-06 Reduced_glutathione [cytoplasm] + 59.276 H2O [cytoplasm] + 0.0663 L_Histidine [cytoplasm] + 0.1927 L_Isoleucine [cytoplasm] + 0.2964 L_Leucine [cytoplasm] + 0.2862 L_Lysine [cytoplasm] + 0.8079 Mannan [cytoplasm] + 0.0507 L_Methionine [cytoplasm] + 1e-06 NAD+ [cytoplasm] + 6e-06 Phosphatidate yeast specific [cytoplasm] + 6e-05 Phosphatidylcholine yeast specific [cytoplasm] + 4.5e-05 phosphatidylethanolamine yeast specific [cytoplasm] + 0.1339 L_Phenylalanine [cytoplasm] + 1e-06 Protoheme [mitochondrion] + 0.1647 L_Proline [cytoplasm] + 1.7e-05 phosphatidylserine yeast specific [cytoplasm] + 5.3e-05 phosphatidyl 1D myo inositol yeast specific [cytoplasm] + 1e-06 Ubiquinone_6 [mitochondrion] + 0.00099 Riboflavin [cytoplasm] + 0.1854 L_Serine [cytoplasm] + 0.02 Sulfate [cytoplasm] + 1e-06 5 6 7 8 Tetrahydrofolate [cytoplasm] + 1e-06 Thiamin_triphosphate [cytoplasm] + 0.1914 L_Threonine [cytoplasm] + 0.0234 Trehalose [cytoplasm] + 6.6e-05 triglyceride yeast specific [cytoplasm] + 0.0284 L_Tryptophan [cytoplasm] + 0.102 L_Tyrosine [cytoplasm] + 0.0599 UMP [cytoplasm] + 0.2646 L_Valine [cytoplasm] + 0.0015 zymosterol [cytoplasm] -> 59.276 ADP [cytoplasm] + 58.7 H [cytoplasm] + 59.305 Phosphate [cytoplasm] | several | - | - | -
Boundary reactions, extracellular, leaves the system: 1 3 beta D Glucan; 2_Hydroxybutyrate; 2 methylbutyl acetate; 2_methylbutyraldehyde; 2 methyl 1 butanol; 2_methylpropanal; 2_phenylethanol; 3 Carboxy 3 hydroxy 4 methylpentanoate; 3_Methylbutanal; S 3 Methyl 2 oxopentanoate; 4_Aminobutanoate; 5 Amino 4 oxopentanoate; N N bisformyl dityrosine; L_Arabinitol; Acetate; Acetaldehyde; Acetic_ester; Adenine; Adenosine; 2_Oxoglutarate; L_Alanine; Allantoin; Allantoate; S Adenosyl L methionine; L_Arabinose; L_Arginine; L_Asparagine; L_Aspartate; R R 2 3 Butanediol; Choline; Citrate; CO2; Cytosine; L_Cysteine; Cytidine; Deoxyadenosine; Decanoate n C100; Deoxycytidine; Dodecanoate n C120; Deoxyguanosine; Deoxyinosine; dTTP; Deoxyuridine; episterol; episterol ester yeast specific; ergosterol ester yeast specific; Ethanolamine; Ethanol; fecosterol; fecosterol ester yeast specific; FMN; Formate; D_Fructose; Fumarate; sn Glycero 3 phosphocholine; sn Glycero 3 phospho 1 inositol; D_Galactose; D_Galacturonate; D Glucosamine 6 phosphate; Glycolaldehyde; L_Glutamine; L_Glutamate; Glyoxylate; Glycine; Glycerol; Guanosine; Oxidized_glutathione; Reduced_glutathione; Guanine; Hexadecanoate n C160; Hexadecenoate n C161; hexacosanoate n C260; L_Histidine; Hypoxanthine; isoamyl_acetate; Isoamyl_alcohol; isobutyl_acetate; isobutyl_alcohol; Indole 3 acetaldehyde; L_Isoleucine; Indole 3 ethanol; Inosine; D_Lactate; L_Lactate; Lanosterol; lanosterol ester yeast specific; L_Leucine; L_Lysine; L_Malate; Maltose; D_Mannose; Melibiose; L_Methionine; Nicotinate; Nicotinamide adenine dinucleotide phosphate; NMN; Oxaloacetate; octadecanoate n C180; octadecenoate n C181; octadecadienoate n C182; Ornithine; Phenylacetaldehyde; Adenosine 3 5 bisphosphate; Phosphatidylcholine yeast specific; Pectin; L_Phenylalanine; Phenethyl_acetate; L_Proline; phosphatidyl 1D myo inositol yeast specific; Putrescine; Pyruvate; D_Ribose; Riboflavin; D_Sorbitol; L_Sorbitol; L_Serine; Sulfite; Spermidine; Spermine; L_Sorbose; Succinate; Sucrose; Thiamin_monophosphate; Thiamine_diphosphate; L_Threonine; Thymine; Thymidine; Trehalose; L_Tryptophan; tetradecanoate n C140; L_Tyrosine; Uracil; Urea; Uridine; L_Valine; Xanthine; Xanthosine; D_Xylose; Xylitol; zymosterol; zymosterol ester yeast specific.
Boundary reactions, extracellular, both ways: 4_Aminobenzoate; Ergosterol; Fe2; D_Glucose; H2O; H; myo_Inositol; Ammonium; O2; Phosphate; R Pantothenate; Sulfate; Thiamin.